Vitamin B2 metabolism in Escherichia coli O104 H4 str 11 04080
Subsystem of AGORA2 Escherichia coli O104 H4 str 11 04080, a genome-scale metabolic model of Escherichia coli O104 H4 str 11 04080, version 2.01. It holds 14 reactions and 18 genes.

1. 3,4-Dihydroxy-2-butanone-4-phosphate synthase (DB4PS), EC 4.1.99.12
   D-ribulose 5-phosphate(2-) → 3,4-dihydroxy-2-butanone 4-phosphate + Formate + H+  (cytosol)
   Genes: 1240776.3.757_6.peg

2. riboflavin synthase (RBFSa), EC 2.5.1.9
   4-(1-D-Ribitylamino)-5-aminouracil + 3,4-dihydroxy-2-butanone 4-phosphate → 6,7-Dimethyl-8-(1-D-ribityl)lumazine + 2 H2O + phosphate  (cytosol)
   Genes: 1240776.3.3047_8.peg

3. riboflavin synthase (RBFSb), EC 2.5.1.9
   2 6,7-Dimethyl-8-(1-D-ribityl)lumazine → 4-(1-D-Ribitylamino)-5-aminouracil + Riboflavin  (cytosol)
   Genes: 1240776.3.3654_10.peg

4. Riboflavin Kinase (RBFK), EC 2.7.1.26
   ATP + Riboflavin → ADP + FMN + H+  (cytosol)
   Genes: 1240776.3.2620_19_17.peg

5. FMN Adenylyltransferase (FMNAT), EC 2.7.7.2
   ATP + FMN + H+ → FAD + Diphosphate  (cytosol)
   Genes: 1240776.3.2620_19_17.peg

6. FMN reductase (FMNRx), EC 1.5.1.29
   FMN + H+ + NADH → Reduced FMN + NAD+  (cytosol)
   Genes: BAE59_RS19960 or WP_001028096.1

7. diaminohydroxyphosphoribosylaminopryrimidine deaminase (25drapp) (DHPPDA2), EC 3.5.4.26
   2,5-Diamino-6-(ribosylamino)-4-(3H)-pyrimidinone 5-phosphate + H2O + H+ → 5-Amino-6-(5-phosphoribosylamino)uracil + Ammonium  (cytosol)
   Genes: 1240776.3.3046_2_5.peg

8. 5-amino-6-(5-phosphoribosylamino)uracil reductase (APRAUR), EC 1.1.1.193
   5-Amino-6-(5-phosphoribosylamino)uracil + H+ + NADPH → 5-Amino-6-(5-phosphoribitylamino)uracil + NADP+  (cytosol)
   Genes: 1240776.3.3046_2_5.peg

9. pyrimidine phosphatase (PMDPHT), EC 3.1.3.-
   5-Amino-6-(5-phosphoribitylamino)uracil + H2O → 4-(1-D-Ribitylamino)-5-aminouracil + phosphate  (cytosol)
   Genes: WP_001299673.1

10. Ferroxidase (FERO), EC 1.16.3.1
   4 Fe2+ + 4 H+ + O2 → 4 Fe3+ + 2 H2O  (cytosol)
   Genes: BAE59_RS19310

11. GTP cyclohydrolase II (GTPCII), EC 3.5.4.25
   GTP + 3 H2O → 2,5-Diamino-6-hydroxy-4-(5-phosphoribosylamino)-pyrimidine + Formate + 2 H+ + Diphosphate  (cytosol)
   Genes: 1240776.3.1815.peg

12. diaminohydroxyphosphoribosylaminopyrimidine deaminase (DHPPDA), EC 3.5.4.26
   2,5-Diamino-6-hydroxy-4-(5-phosphoribosylamino)-pyrimidine + H2O + H+ → 5-Amino-6-(5-phosphoribosylamino)uracil + Ammonium  (cytosol)
   Genes: (BAE59_RS15085 and BAE59_RS15085) or (WP_001295158.1 or BAE59_RS02295)

13. GTP diphosphokinase (GTPDPK), EC 2.7.6.5
   ATP + GTP → AMP + Guanosine 3-diphosphate 5-triphosphate + H+  (cytosol)
   Genes: BAE59_RS01730 or BAE59_RS06875 or WP_000226815.1

14. 5-Nucleotidase (dTMP) (NTD5_a), EC 3.1.3.35, 3.1.3.5, 3.1.3.89
   H2O + NMN → phosphate + N-Ribosylnicotinamide  (cytosol)
   Genes: BAE59_RS15440 or BAE59_RS10740